Pathway: Metabolic pathways - Elaeis guineensis (African oil palm) (part 10 of 13)
KEGG pathway egu01100
Organism: Elaeis guineensis (African oil palm) (Eukaryotes > Plants > Monocots > Palm family)
Projected from a reference pathway through KEGG orthologs, so not all of it need apply to this organism.

Further reactions:
  L-Serine <=> D-Serine (R00589, EC 5.1.1.18). Catalysed by serine racemase: 105034594.
  L-Serine <=> 5,10-Methylenetetrahydromethanopterin. L-Serine + 5,6,7,8-Tetrahydromethanopterin <=> 5,10-Methylenetetrahydromethanopterin + Glycine + H2O (R09099, EC 2.1.2.1). Catalysed by glycine hydroxymethyltransferase: 105034921, 105036886, 105038419, 105038874, 105042733, 105051832.
  Chitin <=> N-Acetyl-D-glucosamine. Chitin + H2O <=> N-Acetyl-D-glucosamine + Chitin (R01206, EC 3.2.1.14). Catalysed by chitinase: 105034378, 105036169, 105036436, 105036993, 105037638, 105038621, 105038851, 105040367, 105042574, 105047535, 105047536, 105051464, 105051630, 105054850, 105060220, 105060320, 109504788, 109506228, 140852933, 140857026, 140857028, 140858411, 140858412, 140858413, 140858414, 140858415; basic endochitinase B: 105059690, 105059691, 109504740, 140850762.
  Chitin <=> Chitobiose. Chitin + H2O <=> Chitobiose + Chitin (R02334, EC 3.2.1.14). Catalysed by chitinase: 105034378, 105036169, 105036436, 105036993, 105037638, 105038621, 105038851, 105040367, 105042574, 105047535, 105047536, 105051464, 105051630, 105054850, 105060220, 105060320, 109504788, 109506228, 140852933, 140857026, 140857028, 140858411, 140858412, 140858413, 140858414, 140858415; basic endochitinase B: 105059690, 105059691, 109504740, 140850762.
  Chitobiose <=> N-Acetyl-D-glucosamine. Chitobiose + H2O <=> 2 N-Acetyl-D-glucosamine (R00022, EC 3.2.1.52). Catalysed by hexosaminidase: 105034893, 105036046, 105055403, 105057049.
  Uroporphyrinogen I <=> Coproporphyrinogen I. Uroporphyrinogen I <=> Coproporphyrinogen I + 4 CO2 (R04972, EC 4.1.1.37). Catalysed by uroporphyrinogen decarboxylase: 105040768, 105044798, 105057190.
  Protoporphyrin <=> Magnesium protoporphyrin. ATP + Protoporphyrin + Magnesium cation + H2O <=> ADP + Orthophosphate + Magnesium protoporphyrin + 2 H+ (R03877, EC 6.6.1.1). Catalysed by magnesium chelatase subunit H: 105057582; magnesium chelatase subunit D: 105045579; magnesium chelatase subunit I: 105040656, 105048171, 140859075.
  Magnesium protoporphyrin <=> Magnesium protoporphyrin monomethyl ester. S-Adenosyl-L-methionine + Magnesium protoporphyrin <=> S-Adenosyl-L-homocysteine + Magnesium protoporphyrin monomethyl ester (R04237, EC 2.1.1.11). Catalysed by magnesium-protoporphyrin O-methyltransferase: 105035938.
  Links NADPH + Magnesium protoporphyrin monomethyl ester and NADP+ + Divinylprotochlorophyllide. Magnesium protoporphyrin monomethyl ester + 3 NADPH + 3 H+ + 3 Oxygen <=> Divinylprotochlorophyllide + 3 NADP+ + 5 H2O (R10068, EC 1.14.13.81). Catalysed by magnesium-protoporphyrin IX monomethyl ester (oxidative) cyclase: 105036097.
  Protochlorophyllide <=> Chlorophyllide. Chlorophyllide + NADP+ <=> Protochlorophyllide + NADPH + H+ (R03845, EC 1.3.1.33). Catalysed by protochlorophyllide reductase: 105042811.
  Chlorophyllide <=> Chlorophyll a. Chlorophyll a + H2O <=> Chlorophyllide + Phytol (R05618, EC 3.1.1.14). Catalysed by chlorophyllase: 105053391, 105054855, 140852072.
  Chlorophyllide <=> Chlorophyll a. Chlorophyllide + Phytyl diphosphate <=> Chlorophyll a + Diphosphate (R06284, EC 2.5.1.62). Catalysed by chlorophyll/bacteriochlorophyll a synthase: 105044579.
  Chlorophyllide <=> 7(1)-Hydroxychlorophyllide a. Chlorophyllide + Oxygen + NADPH + H+ <=> 7(1)-Hydroxychlorophyllide a + H2O + NADP+ (R08203, EC 1.14.13.122). Catalysed by chlorophyllide a oxygenase: 105037930, 105051924.
  7(1)-Hydroxychlorophyllide a <=> Chlorophyllide b. 7(1)-Hydroxychlorophyllide a + Oxygen + NADPH + H+ <=> Chlorophyllide b + 2 H2O + NADP+ (R08204, EC 1.14.13.122). Catalysed by chlorophyllide a oxygenase: 105037930, 105051924.
  7(1)-Hydroxychlorophyllide a <=> Chlorophyllide b. 7(1)-Hydroxychlorophyllide a + NAD+ <=> Chlorophyllide b + NADH + H+ (R08914, EC 1.1.1.294). Catalysed by chlorophyll(ide) b reductase: 105035618, 105040808.
  7(1)-Hydroxychlorophyllide a <=> Chlorophyllide b. 7(1)-Hydroxychlorophyllide a + NADP+ <=> Chlorophyllide b + NADPH + H+ (R08915, EC 1.1.1.294). Catalysed by chlorophyll(ide) b reductase: 105035618, 105040808.
  Divinylprotochlorophyllide <=> Protochlorophyllide. Divinylprotochlorophyllide + NADPH + H+ <=> Protochlorophyllide + NADP+ (R06896, EC 1.3.1.75). Catalysed by divinyl chlorophyllide a 8-vinyl-reductase: 105045229, 140858146.
  Heme <=> Heme O. Heme + H2O + trans,trans-Farnesyl diphosphate <=> Heme O + Diphosphate (R07411, EC 2.5.1.141). Catalysed by heme o synthase: 105043841.
  Heme O <=> Heme A. Heme O + H2O + 2 Acceptor <=> Heme A + 2 Reduced acceptor (R07412, EC 1.17.99.9). Catalysed by heme a synthase: 105051508.
  Heme <=> Biliverdin. Heme + 6 Reduced ferredoxin + 3 Oxygen + 6 H+ <=> Biliverdin + Fe2+ + CO + 6 Oxidized ferredoxin + 3 H2O (R11579, EC 1.14.15.20). Catalysed by heme oxygenase (biliverdin-producing, ferredoxin): 105040158, 105047824.
  L-Proline <=> 1-Pyrroline-2-carboxylate. L-Proline + NAD+ <=> 1-Pyrroline-2-carboxylate + NADH + H+ (R01246, EC 1.5.1.1). Catalysed by 1-piperideine-2-carboxylate/1-pyrroline-2-carboxylate reductase [NAD(P)H]: 105054210.
  L-Proline <=> 1-Pyrroline-2-carboxylate. L-Proline + NADP+ <=> 1-Pyrroline-2-carboxylate + NADPH + H+ (R01249, EC 1.5.1.1). Catalysed by 1-piperideine-2-carboxylate/1-pyrroline-2-carboxylate reductase [NAD(P)H]: 105054210.
  L-Proline <=> Hydroxyproline. L-Proline + 2-Oxoglutarate + Oxygen <=> Hydroxyproline + Succinate + CO2 (R01252, EC 1.14.11.2). Catalysed by prolyl 4-hydroxylase: 105033249, 105035164, 105038110, 105040186, 105042808, 105053465, 105054318, 105054334, 105055491, 105058036, 105058992.
  Hydroxyproline <=> L-1-Pyrroline-3-hydroxy-5-carboxylate. Hydroxyproline + NAD+ <=> L-1-Pyrroline-3-hydroxy-5-carboxylate + NADH + H+ (R03291, EC 1.5.1.2). Catalysed by pyrroline-5-carboxylate reductase: 105035622, 105057638.
  Hydroxyproline <=> L-1-Pyrroline-3-hydroxy-5-carboxylate. Hydroxyproline + NADP+ <=> L-1-Pyrroline-3-hydroxy-5-carboxylate + NADPH + H+ (R03293, EC 1.5.1.2). Catalysed by pyrroline-5-carboxylate reductase: 105035622, 105057638.
  alpha-D-Ribose 1-phosphate <=> D-Ribose 5-phosphate (R01057, EC 5.4.2.2). Catalysed by phosphoglucomutase: 105042097, 105048493, 105054280.
  UMP <=> UTP. UTP + H2O <=> UMP + Diphosphate (R00662, EC 3.6.1.9). Catalysed by ectonucleotide pyrophosphatase/phosphodiesterase family member 1/3: 105047967.
  UMP <=> Uridine. UMP + H2O <=> Uridine + Orthophosphate (R00963, EC 3.1.3.5). Catalysed by 5'/3'-nucleotidase: 105034292, 105047656, 105054982.
  UMP <=> Uracil. UMP + Diphosphate <=> Uracil + 5-Phospho-alpha-D-ribose 1-diphosphate (R00966, EC 2.4.2.9). Catalysed by uracil phosphoribosyltransferase: 105046350, 105052170.
  UMP <=> Uridine. UTP + Uridine <=> UDP + UMP (R00967). Catalysed by uridine kinase: 105048926, 105048976, 105049675, 105056279, 105058734.
  UMP <=> Uridine. GTP + Uridine <=> GDP + UMP (R00968, EC 2.7.1.48). Catalysed by uridine kinase: 105048926, 105048976, 105049675, 105056279, 105058734.
  UMP <=> Uridine. ITP + Uridine <=> IDP + UMP (R00970). Catalysed by uridine kinase: 105048926, 105048976, 105049675, 105056279, 105058734.
  UMP <=> Uridine. dGTP + Uridine <=> dGDP + UMP (R01880). Catalysed by uridine kinase: 105048926, 105048976, 105049675, 105056279, 105058734.
  UMP <=> Uridine. dTTP + Uridine <=> dTDP + UMP (R02097). Catalysed by uridine kinase: 105048926, 105048976, 105049675, 105056279, 105058734.
  UMP <=> Uridine. dCTP + Uridine <=> dCDP + UMP (R02327). Catalysed by uridine kinase: 105048926, 105048976, 105049675, 105056279, 105058734.
  UMP <=> Uridine. dUTP + Uridine <=> dUDP + UMP (R02332). Catalysed by uridine kinase: 105048926, 105048976, 105049675, 105056279, 105058734.
  Riboflavin <=> FMN. FMN + H2O <=> Riboflavin + Orthophosphate (R00548, EC 3.1.3.102, 3.1.3.2). Catalysed by tartrate-resistant acid phosphatase type 5: 105035349, 105056384, 105058676, 140856474; FMN hydrolase / 5-amino-6-(5-phospho-D-ribitylamino)uracil phosphatase: 105036728, 105051407; riboflavin kinase / FMN hydrolase: 105043940.
  FAD <=> FMN. FAD + H2O <=> AMP + FMN (R00160, EC 3.6.1.18, 3.6.1.9). Catalysed by ectonucleotide pyrophosphatase/phosphodiesterase family member 1/3: 105047967; ADP-ribose/FAD diphosphatase: 105055262, 105058872.
  Thiamin diphosphate <=> Thiamin monophosphate. Thiamin diphosphate + H2O <=> Thiamin monophosphate + Orthophosphate (R00615, EC 3.6.1.15, 3.6.1.-). Catalysed by nucleoside-triphosphatase: 105042666; ribosome biogenesis GTPase / thiamine phosphate phosphatase: 105032445.
  Thiamin diphosphate <=> Thiamin triphosphate. Thiamin diphosphate + ADP <=> Thiamin triphosphate + AMP (R11319, EC 2.7.4.3). Catalysed by adenylate kinase: 105035021, 105035499, 105036661, 105037896, 105049778, 105050085, 105051393, 105053460, 105058903, 140859638.
  1-Phosphatidyl-D-myo-inositol <=> Inositol 1-phosphate. 1-Phosphatidyl-D-myo-inositol + H2O <=> Inositol 1-phosphate + 1,2-Diacyl-sn-glycerol (R03332, EC 3.1.4.3). Catalysed by phospholipase C: 105032686, 105035830, 105043910, 105046237, 105049017, 105049123, 105057602.
  Inositol 1-phosphate <=> myo-Inositol. Inositol 1-phosphate + H2O <=> myo-Inositol + Orthophosphate (R01185, EC 3.1.3.25). Catalysed by myo-inositol-1(or 4)-monophosphatase: 105049214; inositol-phosphate phosphatase / L-galactose 1-phosphate phosphatase: 105036034; inositol-phosphate phosphatase / L-galactose 1-phosphate phosphatase / histidinol-phosphatase: 105058778.
  myo-Inositol + CDP-diacylglycerol <=> 1-Phosphatidyl-D-myo-inositol. CDP-diacylglycerol + myo-Inositol <=> CMP + 1-Phosphatidyl-D-myo-inositol (R01802, EC 2.7.8.11). Catalysed by CDP-diacylglycerol--inositol 3-phosphatidyltransferase: 105040756, 105048242.
  1-Phosphatidyl-D-myo-inositol <=> 1-Phosphatidyl-1D-myo-inositol 3-phosphate. ATP + 1-Phosphatidyl-D-myo-inositol <=> ADP + 1-Phosphatidyl-1D-myo-inositol 3-phosphate (R03362, EC 2.7.1.137). Catalysed by phosphatidylinositol 3-kinase: 105056267, 105058744.
  1-Phosphatidyl-D-myo-inositol <=> 1-Phosphatidyl-1D-myo-inositol 3-phosphate. 1-Phosphatidyl-1D-myo-inositol 3-phosphate + H2O <=> 1-Phosphatidyl-D-myo-inositol + Orthophosphate (R03363, EC 3.1.3.67). Catalysed by phosphatidylinositol-3,4,5-trisphosphate 3-phosphatase and dual-specificity protein phosphatase PTEN: 105035125, 105045483, 105056003.
  1-Phosphatidyl-D-myo-inositol <=> 1-Phosphatidyl-1D-myo-inositol 4-phosphate. 1-Phosphatidyl-1D-myo-inositol 4-phosphate + H2O <=> 1-Phosphatidyl-D-myo-inositol + Orthophosphate (R11680, EC 3.1.3.-). Catalysed by phosphatidylinositol 4-phosphatase: 105042656, 105044593.
  (GlcN)1 (Ino(acyl)-P)1 (Man)4 (EtN)1 (P)1 <=> (GlcN)1 (Ino(acyl)-P)1 (Man)4 (EtN)2 (P)2. Phosphatidylethanolamine + G00140 <=> 1,2-Diacyl-sn-glycerol + G00141 (R05923, EC 2.7.-.-). Catalysed by GPI ethanolamine phosphate transferase 2/3 subunit F: 105037039; GPI ethanolamine phosphate transferase 3 subunit O: 105059739.
  (GlcN)1 (Ino(acyl)-P)1 (Man)4 (EtN)2 (P)2 <=> (GlcN)1 (Ino(acyl)-P)1 (Man)4 (EtN)3 (P)3. Phosphatidylethanolamine + G00141 <=> 1,2-Diacyl-sn-glycerol + G00151 (R05924, EC 2.7.-.-). Catalysed by GPI ethanolamine phosphate transferase 2/3 subunit F: 105037039; ethanolamine phosphate transferase 2 subunit G: 105058502.
  Menaquinone <=> Menaquinol. Menaquinone + H+ + NADH <=> Menaquinol + NAD+ (R02964, EC 1.6.5.2). Catalysed by NAD(P)H dehydrogenase (quinone): 105035611, 105046963, 105050389, 105052675, 105053266.
  2-Polyprenyl-6-methoxyphenol <=> 2-Polyprenyl-6-methoxy-1,4-benzoquinone. 2-Polyprenyl-6-methoxyphenol + Oxygen <=> 2-Polyprenyl-6-methoxy-1,4-benzoquinone + H2O (R08773, EC 1.14.13.-). Catalysed by 4-hydroxy-3-polyprenylbenzoate 5-hydroxylase / 2-methoxy-6-polyprenylphenol 4-hydroxylase: 105036774.
  2-Polyprenyl-6-methoxy-1,4-benzoquinone <=> 2-Polyprenyl-3-methyl-6-methoxy-1,4-benzoquinone. 2-Polyprenyl-6-methoxy-1,4-benzoquinone + S-Adenosyl-L-methionine <=> 2-Polyprenyl-3-methyl-6-methoxy-1,4-benzoquinone + S-Adenosyl-L-homocysteine (R08774). Catalysed by 2-methoxy-6-polyprenyl-1,4-benzoquinol methylase: 105040142.
  L-Homocysteine <=> L-Methionine. S-Methyl-L-methionine + L-Homocysteine <=> 2 L-Methionine (R11063, EC 2.1.1.10). Catalysed by homocysteine S-methyltransferase: 105042323, 105048506, 105057316.
  UDP-N-acetylmuramoyl-L-alanyl-D-glutamyl-6-carboxy-L-lysyl-D-alanyl-D-alanine <=> Undecaprenyl-diphospho-N-acetylmuramoyl-L-alanyl-D-glutamyl-meso-2,6-diaminopimeloyl-D-alanyl-D-alanine. UDP-N-acetylmuramoyl-L-alanyl-D-glutamyl-6-carboxy-L-lysyl-D-alanyl-D-alanine + di-trans,poly-cis-Undecaprenyl phosphate <=> UMP + Undecaprenyl-diphospho-N-acetylmuramoyl-L-alanyl-D-glutamyl-meso-2,6-diaminopimeloyl-D-alanyl-D-alanine (R05630, EC 2.7.8.13). Catalysed by phospho-N-acetylmuramoyl-pentapeptide-transferase: 105040642, 105043783.
  Undecaprenyl-diphospho-N-acetylmuramoyl-L-alanyl-D-glutamyl-meso-2,6-diaminopimeloyl-D-alanyl-D-alanine <=> Undecaprenyl-diphospho-N-acetylmuramoyl-(N-acetylglucosamine)-L-alanyl-D-glutamyl-meso-2,6-diaminopimeloyl-D-alanyl-D-alanine. Undecaprenyl-diphospho-N-acetylmuramoyl-L-alanyl-D-glutamyl-meso-2,6-diaminopimeloyl-D-alanyl-D-alanine + UDP-N-acetyl-alpha-D-glucosamine <=> Undecaprenyl-diphospho-N-acetylmuramoyl-(N-acetylglucosamine)-L-alanyl-D-glutamyl-meso-2,6-diaminopimeloyl-D-alanyl-D-alanine + UDP (R05032, EC 2.4.1.227). Catalysed by UDP-N-acetylglucosamine--N-acetylmuramyl-(pentapeptide) pyrophosphoryl-undecaprenol N-acetylglucosamine transferase: 105033764, 105041272.
  UDP-glucose <=> D-Glucose 1-phosphate. UDP-glucose + H2O <=> UMP + D-Glucose 1-phosphate (R00287, EC 3.6.1.9). Catalysed by ectonucleotide pyrophosphatase/phosphodiesterase family member 1/3: 105047967.
  Sucrose <=> D-Glucose + D-Fructose. Sucrose + H2O <=> D-Fructose + D-Glucose (R00801, EC 3.2.1.20, 3.2.1.26). Catalysed by alpha-glucosidase: 105059813; beta-fructofuranosidase: 105038262, 105043595, 105052110, 105054034; beta-fructofuranosidase: 105039986, 105044248, 105057309, 105058899, 105059779.
  alpha,alpha-Trehalose <=> D-Glucose. alpha,alpha-Trehalose + H2O <=> 2 D-Glucose (R00010, EC 3.2.1.28). Catalysed by alpha,alpha-trehalase: 105043431, 105043432.
  UDP-glucose <=> Sucrose. UDP-glucose + D-Fructose <=> UDP + Sucrose (R00806, EC 2.4.1.13). Catalysed by sucrose synthase: 105042002, 105045149, 105053047, 105055284, 105056682, 105057453, 105058592, 105058897, 140858117.
  UDP-glucose <=> alpha,alpha'-Trehalose 6-phosphate. UDP-glucose + alpha-D-Glucose 6-phosphate <=> UDP + alpha,alpha'-Trehalose 6-phosphate (R02737, EC 2.4.1.15). Catalysed by trehalose 6-phosphate synthase/phosphatase: 105034870, 105039195, 105039584, 105041111, 105041116, 105041389, 105042109, 105047460, 105047476, 105048485, 105050322, 105050772, 105053174.
  alpha,alpha'-Trehalose 6-phosphate <=> alpha,alpha-Trehalose. alpha,alpha'-Trehalose 6-phosphate + H2O <=> alpha,alpha-Trehalose + Orthophosphate (R02778, EC 3.1.3.12). Catalysed by trehalose 6-phosphate phosphatase: 105041628, 105043601, 105048615, 105054029, 105056861, 105058402; trehalose 6-phosphate synthase/phosphatase: 105034870, 105039195, 105039584, 105041111, 105041116, 105041389, 105042109, 105047460, 105047476, 105048485, 105050322, 105050772, 105053174.
  Cellobiose <=> D-Glucose. Cellobiose + H2O <=> 2 D-Glucose (R00306, EC 3.2.1.21). Catalysed by beta-glucosidase: 105055978, 105061258, 105061290, 105061291; beta-glucosidase: 105034542, 105042390, 105042391, 105042425, 105046271, 105046272, 109505671; beta-glucosidase: 105033762, 105041182, 105044226, 105044229, 105044265, 105045835, 140852479, 140856876.
  Cellulose <=> Cellodextrin. Cellulose + H2O <=> Cellulose + Cellodextrin (R11307, EC 3.2.1.4). Catalysed by endoglucanase: 105033727, 105035228, 105035544, 105038540, 105038594, 105039280, 105040704, 105041671, 105041873, 105044696, 105044891, 105045147, 105051088, 105051516, 105051886, 105053196, 105053320, 105054347, 105054348, 105055523, 105057253, 140858072.
  Cellodextrin <=> Cellobiose. Cellodextrin + (n-2) H2O <=> (n-2) D-Glucose + Cellobiose (R02887, EC 3.2.1.21). Catalysed by beta-glucosidase: 105055978, 105061258, 105061290, 105061291; beta-glucosidase: 105034542, 105042390, 105042391, 105042425, 105046271, 105046272, 109505671; beta-glucosidase: 105033762, 105041182, 105044226, 105044229, 105044265, 105045835, 140852479, 140856876.
  Cellodextrin <=> Cellobiose (R11308, EC 3.2.1.4). Catalysed by endoglucanase: 105033727, 105035228, 105035544, 105038540, 105038594, 105039280, 105040704, 105041671, 105041873, 105044696, 105044891, 105045147, 105051088, 105051516, 105051886, 105053196, 105053320, 105054347, 105054348, 105055523, 105057253, 140858072.
  1,3-beta-D-Glucan <=> D-Glucose. 1,3-beta-D-Glucan + H2O <=> D-Glucose + 1,3-beta-D-Glucan (R00308, EC 3.2.1.39). Catalysed by glucan endo-1,3-beta-glucosidase 1/2/3: 105041086, 105046839, 105048501, 105050956; glucan endo-1,3-beta-glucosidase 4: 105054662; glucan endo-1,3-beta-glucosidase 5/6: 105039365, 105050431, 105050902.
  beta-D-Glucoside <=> D-Glucose. beta-D-Glucoside + H2O <=> D-Glucose + ROH (R03527, EC 3.2.1.21). Catalysed by beta-glucosidase: 105055978, 105061258, 105061290, 105061291; beta-glucosidase: 105034542, 105042390, 105042391, 105042425, 105046271, 105046272, 109505671; beta-glucosidase: 105033762, 105041182, 105044226, 105044229, 105044265, 105045835, 140852479, 140856876.
  UDP-glucuronate <=> UDP-apiose. UDP-glucuronate <=> UDP-apiose + CO2 (R01386). Catalysed by UDP-apiose/xylose synthase: 105035296, 105036181.
  D-Glucuronolactone <=> D-Glucarate. D-Glucuronolactone + NAD+ + 2 H2O <=> D-Glucarate + NADH + H+ (R02957, EC 1.2.1.3). Catalysed by aldehyde dehydrogenase (NAD+): 105039198, 105039648, 105043499, 105045021, 105050327, 105050328, 105051810, 105057340, 105059357; aldehyde dehydrogenase family 7 member A1: 105042090.
  O-Succinyl-L-homoserine <=> 2-Oxobutanoate. O-Succinyl-L-homoserine + H2O <=> 2-Oxobutanoate + Succinate + Ammonia (R00999, EC 2.5.1.48). Catalysed by cystathionine gamma-synthase: 105056640, 105058567.
  O-Succinyl-L-homoserine <=> L-Homocysteine. O-Succinyl-L-homoserine + Hydrogen sulfide <=> L-Homocysteine + Succinate (R01288, EC 2.5.1.48). Catalysed by cystathionine gamma-synthase: 105056640, 105058567.
  (GlcNAc)4 (Man)3 (Asn)1 <=> (GlcNAc)4 (Man)3 (Xyl)1 (Asn)1. UDP-D-xylose + G00015 <=> UDP + G00179 (R06016, EC 2.4.2.38). Catalysed by glycoprotein 2-beta-D-xylosyltransferase: 105038937.
  Indole-3-acetaldehyde <=> Indole-3-acetate. Indole-3-acetaldehyde + NAD+ + H2O <=> Indole-3-acetate + NADH + H+ (R02678, EC 1.2.1.3). Catalysed by aldehyde dehydrogenase (NAD+): 105039198, 105039648, 105043499, 105045021, 105050327, 105050328, 105051810, 105057340, 105059357; aldehyde dehydrogenase family 7 member A1: 105042090.
  Indolepyruvate <=> Indole-3-acetate. Indolepyruvate + NADPH + H+ + Oxygen <=> Indole-3-acetate + NADP+ + H2O + CO2 (R10181, EC 1.14.13.168). Catalysed by indole-3-pyruvate monooxygenase: 105032351, 105036373, 105036962, 105038487, 105040800, 105041565, 105043143, 105045221, 105046729, 105047785, 105048276, 105053491, 105053616, 105055809, 105059144, 109504842.
  (Indol-3-yl)acetamide <=> Indole-3-acetate. (Indol-3-yl)acetamide + H2O <=> Indole-3-acetate + Ammonia (R03096, EC 3.5.1.4). Catalysed by amidase: 105037554, 105044087, 105054396, 105057785, 105057808.
  L-Tryptophan <=> Indolepyruvate. L-Tryptophan + Pyruvate <=> Indolepyruvate + L-Alanine (R10180, EC 2.6.1.99). Catalysed by L-tryptophan---pyruvate aminotransferase: 105033654, 105036212.
  3,4-Dihydroxy-L-phenylalanine <=> L-Tyrosine. Oxygen + 2 L-Tyrosine <=> 2 3,4-Dihydroxy-L-phenylalanine (R00031, EC 1.10.3.1). Catalysed by polyphenol oxidase: 105036082, 105036105, 105036901, 105036904, 105045129, 105048962, 140856973.
  3,4-Dihydroxy-L-phenylalanine <=> Dopaquinone. Oxygen + 2 3,4-Dihydroxy-L-phenylalanine <=> 2 Dopaquinone + 2 H2O (R00045, EC 1.10.3.1). Catalysed by polyphenol oxidase: 105036082, 105036105, 105036901, 105036904, 105045129, 105048962, 140856973.
  3-Hydroxyanthranilate <=> Cinnavalininate. 2 3-Hydroxyanthranilate + 4 Oxygen <=> Cinnavalininate + 2 Superoxide + 2 Hydrogen peroxide + 2 H+ (R02670, EC 1.11.1.6). Catalysed by catalase: 105033846, 105042655, 105054906, 105059701.
  Nicotinate D-ribonucleotide <=> Nicotinate. Nicotinate D-ribonucleotide + Diphosphate + ADP + Orthophosphate <=> Nicotinate + 5-Phospho-alpha-D-ribose 1-diphosphate + ATP + H2O + H+ (R01724, EC 6.3.4.21). Catalysed by nicotinate phosphoribosyltransferase: 105038039, 105051953.
  Nicotinate <=> Nicotinamide. Nicotinamide + H2O <=> Nicotinate + Ammonia (R01268, EC 3.5.1.19). Catalysed by nicotinamidase: 105038119; nicotinamidase: 105042762.
  Nicotinate D-ribonucleotide <=> Deamino-NAD+. Deamino-NAD+ + H2O <=> AMP + Nicotinate D-ribonucleotide (R03004, EC 3.6.1.22, 3.6.1.9). Catalysed by ectonucleotide pyrophosphatase/phosphodiesterase family member 1/3: 105047967; NAD+ diphosphatase: 105047838.
  Nicotinate D-ribonucleotide <=> Nicotinate D-ribonucleoside. Nicotinate D-ribonucleotide + H2O <=> Nicotinate D-ribonucleoside + Orthophosphate (R03346, EC 3.1.3.5, 3.1.3.-). Catalysed by 5'/3'-nucleotidase: 105034292, 105047656, 105054982; pyrimidine and pyridine-specific 5'-nucleotidase: 105040129.
  Nicotinate D-ribonucleoside <=> Nicotinate. Nicotinate D-ribonucleoside + H2O <=> Nicotinate + D-Ribose (R10046, EC 3.2.2.3). Catalysed by uridine nucleosidase: 105035805, 105036593, 105038591, 105061383.
  NAD+ <=> NADP+. ATP + NAD+ <=> ADP + NADP+ (R00104, EC 2.7.1.23). Catalysed by NAD+ kinase: 105047467, 105051795.
  NAD+ <=> Nicotinamide. NAD+ + Histone N6-acetyl-L-lysine + H2O <=> Nicotinamide + Histone-L-lysine + O-Acetyl-ADP-ribose + H+ (R10633, EC 2.3.1.286). Catalysed by NAD-dependent protein deacetylase/lipoamidase sirtuin 4: 105051798; NAD-dependent protein deacetylase sirtuin 6: 105049963, 105061056.
  NAD+ <=> Nicotinamide. NAD+ + Protein N6-acetyl-L-lysine + H2O <=> Nicotinamide + Protein lysine + O-Acetyl-ADP-ribose + H+ (R10634, EC 2.3.1.286). Catalysed by NAD-dependent protein deacetylase/lipoamidase sirtuin 4: 105051798; NAD-dependent protein deacetylase sirtuin 6: 105049963, 105061056.
  dGDP <=> dGTP. dGTP + Pyruvate <=> dGDP + Phosphoenolpyruvate (R01858, EC 2.7.1.40). Catalysed by pyruvate kinase: 105034683, 105038179, 105040705, 105042489, 105043843, 105044926, 105046216, 105046576, 105047533, 105048201, 105051730, 105053882, 105055472, 105055684, 105057280, 105058982, 105059219, 105060087, 140857531.
  dGDP <=> dGMP. ATP + dGMP <=> ADP + dGDP (R02090, EC 2.7.4.8). Catalysed by guanylate kinase: 105034991, 105035252, 105046521, 105056539.
  dCDP <=> dCMP. ATP + dCMP <=> ADP + dCDP (R01665, EC 2.7.4.14). Catalysed by UMP-CMP kinase: 105041851, 105043268, 105054924, 105059570.
  dCDP <=> dCMP. dCDP + H2O <=> dCMP + Orthophosphate (R01667, EC 3.6.1.12). Catalysed by dCTP diphosphatase: 105033616, 105034711, 105051224, 105054481.
  Links Enzyme N6-(lipoyl)lysine + 4-Methyl-2-oxopentanoate and [Dihydrolipoyllysine-residue (2-methylpropanoyl)transferase] S-(3-methylbutanoyl)dihydrolipoyllysine. 4-Methyl-2-oxopentanoate + Enzyme N6-(lipoyl)lysine <=> [Dihydrolipoyllysine-residue (2-methylpropanoyl)transferase] S-(3-methylbutanoyl)dihydrolipoyllysine + CO2 (R01702, EC 1.2.4.4). Catalysed by 2-oxoisovalerate dehydrogenase E1 component subunit alpha: 105051761, 140851522; 2-oxoisovalerate dehydrogenase E1 component subunit beta: 105035247.
  (22S)-22-Hydroxycampest-4-en-3-one <=> Campest-4-en-3-one. Campest-4-en-3-one + Oxygen + [Reduced NADPH---hemoprotein reductase] <=> (22S)-22-Hydroxycampest-4-en-3-one + [Oxidized NADPH---hemoprotein reductase] + H2O (R07452, EC 1.14.14.178). Catalysed by steroid 22S-hydroxylase: 105055939, 105058149, 105060750; steroid 22S-hydroxylase: 105060809.
  22alpha-Hydroxy-5alpha-campestan-3-one <=> 5alpha-Campestan-3-one. 5alpha-Campestan-3-one + Oxygen + [Reduced NADPH---hemoprotein reductase] <=> 22alpha-Hydroxy-5alpha-campestan-3-one + [Oxidized NADPH---hemoprotein reductase] + H2O (R07453, EC 1.14.14.178). Catalysed by steroid 22S-hydroxylase: 105055939, 105058149, 105060750; steroid 22S-hydroxylase: 105060809.
  5alpha-Campestan-3-one <=> Campest-4-en-3-one. Campest-4-en-3-one + NADPH + H+ <=> 5alpha-Campestan-3-one + NADP+ (R07429, EC 1.3.1.22). Catalysed by steroid 5-alpha-reductase: 105046291.
  6-Deoxoteasterone <=> 6-Deoxocathasterone. 6-Deoxocathasterone + Oxygen <=> 6-Deoxoteasterone + H2O (R07448, EC 1.14.-.-). Catalysed by 3-epi-6-deoxocathasterone 23-monooxygenase: 105042258; 3-epi-6-deoxocathasterone 23-monooxygenase: 105040406, 105047955, 105059996.
  3-Dehydro-6-deoxoteasterone <=> 6-Deoxoteasterone. 6-Deoxoteasterone + [Reduced NADPH---hemoprotein reductase] + Oxygen <=> 3-Dehydro-6-deoxoteasterone + [Oxidized NADPH---hemoprotein reductase] + 2 H2O (R12965, EC 1.14.19.79). Catalysed by 3beta,22alpha-dihydroxysteroid 3-dehydrogenase: 105046233.
  1,4-beta-D-Mannan <=> D-Mannose. 1,4-beta-D-Mannan + (n-1) H2O <=> n D-Mannose (R01332, EC 3.2.1.78). Catalysed by mannan endo-1,4-beta-mannosidase: 105037362, 105037597, 105037847, 105038959, 105040138, 105040152, 105040553, 105040870, 105044844, 105046004, 105047181, 105048497, 105050000, 105060944, 140853349.
  GDP-mannose <=> GDP-L-gulose (R07672, EC 5.1.3.18). Catalysed by GDP-D-mannose 3', 5'-epimerase: 105046574, 105053413, 105055709, 140851973.
  GDP-L-gulose <=> GDP-L-galactose (R07673, EC 5.1.3.-). Catalysed by GDP-D-mannose 3', 5'-epimerase: 105046574, 105053413, 105055709, 140851973.
  Ascorbate <=> Dehydroascorbate. Oxygen + 2 Ascorbate <=> 2 Dehydroascorbate + 2 H2O (R00068, EC 1.10.3.3). Catalysed by L-ascorbate oxidase: 105044886, 105046055, 105047975, 105052352, 105057246.
  Ascorbate <=> Monodehydroascorbate. NAD+ + 2 Ascorbate <=> NADH + 2 Monodehydroascorbate + H+ (R00095, EC 1.6.5.4). Catalysed by monodehydroascorbate reductase (NADH): 105056270, 105058742, 105059480, 105061389.
  Ascorbate <=> Dehydroascorbate. Ascorbate + Hydrogen peroxide <=> Dehydroascorbate + 2 H2O (R00644, EC 1.11.1.11). Catalysed by L-ascorbate peroxidase: 105033983, 105034165, 105038429, 105044047, 105044666, 105045793, 105046775, 105051809, 105055090.
  Ascorbate <=> Dehydroascorbate. Dehydroascorbate + 2 Glutathione <=> Glutathione disulfide + Ascorbate (R01108, EC 1.8.5.1). Catalysed by glutathione dehydrogenase/transferase: 105037245, 105044500, 105053239, 105057001.
  Ascorbate <=> Monodehydroascorbate. 2 Ascorbate + Hydrogen peroxide <=> 2 Monodehydroascorbate + 2 H2O (R09540, EC 1.11.1.11). Catalysed by L-ascorbate peroxidase: 105033983, 105034165, 105038429, 105044047, 105044666, 105045793, 105046775, 105051809, 105055090.
  Formate <=> CO2. Formate + NAD+ <=> H+ + CO2 + NADH (R00519, EC 1.17.1.9). Catalysed by formate dehydrogenase: 105056297, 105058721.
  Oxalate <=> Oxalyl-CoA. ATP + Oxalate + CoA <=> AMP + Diphosphate + Oxalyl-CoA (R01558, EC 6.2.1.8). Catalysed by oxalate---CoA ligase: 105054837.
  4-Guanidinobutanamide <=> 4-Guanidinobutanoate. 4-Guanidinobutanamide + H2O <=> 4-Guanidinobutanoate + Ammonia (R03180, EC 3.5.1.4). Catalysed by amidase: 105037554, 105044087, 105054396, 105057785, 105057808.
  Gibberellin A12 <=> Gibberellin A53 (R06329). Catalysed by gibberellin 13-oxidase: 105044868.
  Indole <=> L-Tryptophan. L-Serine + Indole <=> L-Tryptophan + H2O (R00674, EC 4.2.1.20). Catalysed by tryptophan synthase alpha chain: 105046562, 105055781, 105056798; tryptophan synthase beta chain: 105051745; tryptophan synthase beta chain: 105060274.
  Pyridoxal phosphate <=> Pyridoxamine phosphate. Pyridoxamine phosphate + H2O + Oxygen <=> Pyridoxal phosphate + Ammonia + Hydrogen peroxide (R00277, EC 1.4.3.5). Catalysed by pyridoxamine 5'-phosphate oxidase: 105043436.
  Pyridoxamine phosphate <=> Pyridoxamine. ATP + Pyridoxamine <=> ADP + Pyridoxamine phosphate (R02493, EC 2.7.1.35). Catalysed by pyridoxine kinase: 105041189.
  Pyridoxamine phosphate <=> Pyridoxamine. Pyridoxamine + Orthophosphate <=> Pyridoxamine phosphate + H2O (R02494, EC 3.1.3.74). Catalysed by pyridoxal phosphate phosphatase PHOSPHO2: 105040479, 105042868, 105047311, 105047312.
  D-Gluconic acid <=> 6-Phospho-D-gluconate. ATP + D-Gluconic acid <=> ADP + 6-Phospho-D-gluconate (R01737, EC 2.7.1.12). Catalysed by gluconokinase: 105061334.
  O-Phospho-L-serine <=> L-Cysteine. O-Phospho-L-serine + Hydrogen sulfide <=> L-Cysteine + Orthophosphate (R07274, EC 2.5.1.47). Catalysed by cysteine synthase: 105033392, 105033394, 105040460, 105040461, 105042287, 105051492, 105058131.
  N-Formyl-4-amino-5-aminomethyl-2-methylpyrimidine <=> 4-Amino-5-aminomethyl-2-methylpyrimidine. N-Formyl-4-amino-5-aminomethyl-2-methylpyrimidine + H2O <=> 4-Amino-5-aminomethyl-2-methylpyrimidine + Formate (R11313, EC 3.5.1.-). Catalysed by formylaminopyrimidine deformylase / aminopyrimidine aminohydrolase: 105036375.
  4-Amino-5-aminomethyl-2-methylpyrimidine <=> 4-Amino-5-hydroxymethyl-2-methylpyrimidine. 4-Amino-5-aminomethyl-2-methylpyrimidine + H2O <=> 4-Amino-5-hydroxymethyl-2-methylpyrimidine + Ammonia (R09993, EC 3.5.99.-). Catalysed by formylaminopyrimidine deformylase / aminopyrimidine aminohydrolase: 105036375; thiamine phosphate phosphatase / amino-HMP aminohydrolase: 105055788.
